Nucleotide sugar metabolism in Bacillus cereus BAG3X2 1
Subsystem of AGORA2 Bacillus cereus BAG3X2 1, a genome-scale metabolic model of Bacillus cereus BAG3X2 1, version 2.01. It holds 7 reactions and 13 genes.

1. S-adenosyl-L-methionine:dTDP-3-amino-3,4,6-trideoxy-alpha-D-glucopyranose 3-N,N-dimethyltransferase (ATOGPDMT)
   2 S-Adenosyl-L-methionine + dTDP-3-amino-3,4,6-trideoxy-alpha-D-glucose <=> 2 S-Adenosyl-L-homocysteine + dTDP-alpha-D-desosamine + 2 H+  (cytosol)
   Genes: IE3_RS21050 or WP_000428840.1

2. S-adenosyl-L-methionine:dTDP-4-oxo-2,6-dideoxy-L-mannose methyltransferase (ODDOMMT)
   S-Adenosyl-L-methionine + dTDP-4-oxo-2,6-dideoxy-L-mannose <=> S-Adenosyl-L-homocysteine + dTDP-3-methyl-4-oxo-2,6-dideoxy-L-glucose + H+  (cytosol)
   Genes: WP_000428840.1 or IE3_RS21050

3. CDP-3,6-dideoxy-D-glucose 2-epimerase (DDOGE)
   CDP-3,6-dideoxy-D-glucose <=> CDP-3,6-dideoxy-D-mannose  (cytosol)
   Genes: IE3_RS01980 or WP_000140119.1

4. ADP:glucose-1-phosphate adenylyltransferase (G1PAT)
   ADP + D-Glucose 1-phosphate + H+ <=> ADP alpha-D-glucoside(2-) + phosphate  (cytosol)
   Genes: WP_000108317.1

5. Glucose-1-Phosphate Thymidylyltransferase (G1PTT), EC 2.7.7.24
   dTTP + D-Glucose 1-phosphate + H+ => dTDP-glucose(2-) + Diphosphate  (cytosol)
   Genes: IE3_RS21020

6. DTDPglucose 4, 6-Dehydratase (TDPGDH), EC 4.2.1.46
   dTDP-glucose(2-) => dTDP-4-dehydro-6-deoxy-alpha-D-glucose(2-) + H2O  (cytosol)
   Genes: IE3_RS21010 or IE3_RS24435 or IE3_RS14485 or WP_000689426.1 or WP_001024151.1

7. ATP:D-ribose-5-phosphate 1-phosphotransferase (R5PPT)
   ATP + alpha-D-Ribose 5-phosphate <=> ADP + H+ + D-Ribose 1,5-bisphosphate  (cytosol)
   Genes: WP_000281088.1 or IE3_RS01205

Genes: IE3_RS21050, WP_000428840.1, IE3_RS01980, WP_000140119.1, WP_000108317.1, IE3_RS21020, WP_000281088.1, IE3_RS01205, IE3_RS21010, IE3_RS24435, IE3_RS14485, WP_000689426.1, WP_001024151.1